Cysteine and methionine metabolism in Liquorilactobacillus sucicola DSM 21376 = JCM 15457
Subsystem of Lactobacillus sucicola DSM 21376 = JCM 15457 (Tjmoutinho/Lactobacillus), a genome-scale metabolic model of Liquorilactobacillus sucicola DSM 21376 = JCM 15457. It holds 18 reactions and 21 genes.
The model file names no subsystems; reactions are grouped by the subsystem or pathway that their identifiers have in BiGG, VMH, KEGG or MetaCyc, so a group may be only a fragment of its pathway.

1. Methylthioadenosine methylthioribohydrolase, EC 3.2.2.16, 3.2.2.9
   H2O + 5-Methylthioadenosine <-> Adenine + 5-Methylthio-D-ribose  (cytosol)
   Genes: 1423806_._3_._peg_._1847 and 1423806_._3_._peg_._1847

2. S-Adenosyl-L-homocysteine homocysteinylribohydrolase, EC 3.2.2.9
   H2O + S-Adenosyl-homocysteine <-> Adenine + S-Ribosylhomocysteine  (cytosol)
   Genes: 1423806_._3_._peg_._1847 and 1423806_._3_._peg_._1847

3. Acetyl-CoA:L-homoserine O-acetyltransferase, EC 2.3.1.31
   Acetyl-CoA + L-Homoserine -> CoA + O-Acetyl-L-homoserine  (cytosol)
   Genes: 1423806_._3_._peg_._541

4. O-acetyl-L-homoserine acetate-lyase (L-homocysteine forming)
   H2S2O3 + O-Acetyl-L-homoserine + trdrd -> Acetate + H+ + Sulfite + Homocysteine + trdox  (cytosol)
   Genes: 1423806_._3_._peg_._2379 or 1423806_._3_._peg_._729

5. O-Acetyl-L-homoserine succinate-lyase (adding cysteine), EC 2.5.1.48
   L-Cysteine + O-Acetyl-L-homoserine <-> Acetate + H+ + Cystathionine  (cytosol)
   Genes: 1423806_._3_._peg_._356

6. 3-Mercaptopyruvate:cyanide sulfurtransferase, EC 2.8.1.2
   Sulfite + Mercaptopyruvate <-> Pyruvate + H2S2O3  (cytosol)
   Genes: 1423806_._3_._peg_._2186

7. S-Adenosyl-L-methionine:L-homocysteine S-methyltransferase, EC 2.1.1.10
   S-Adenosyl-L-methionine + Homocysteine -> S-Adenosyl-homocysteine + L-Methionine + H+  (cytosol)
   Genes: 1423806_._3_._peg_._964

8. S-Adenosyl-L-homocysteine hydrolase, EC 3.3.1.1
   H2O + S-Adenosyl-homocysteine <-> Homocysteine + Adenosine  (cytosol)
   Genes: 1423806_._3_._peg_._2234 or 1423806_._3_._peg_._607

9. 5-Methyltetrahydropteroyltri-L-glutamate:L-homocysteine S-methyltransferase, EC 2.1.1.14
   Homocysteine + 5-Methyltetrahydropteroyltri-L-glutamate <-> L-Methionine + Tetrahydropteroyltri-L-glutamate  (cytosol)
   Genes: 1423806_._3_._peg_._1322

10. ATP:L-methionine S-adenosyltransferase, EC 2.5.1.6
   H2O + ATP + L-Methionine -> Phosphate + PPi + S-Adenosyl-L-methionine + H+  (cytosol)
   Genes: 1423806_._3_._peg_._1668

11. 2-keto-4-methylthiobutyrate transamination, EC 2.6.1.5, 2.6.1.57
   L-Glutamate + 4-methylthio 2-oxobutyrate <-> 2-Oxoglutarate + L-Methionine  (cytosol)
   Genes: 1423806_._3_._peg_._518

12. O-acetyl-L-homoserine:hydrogen sulfide S-(3-amino-3-carboxypropyl)transferase, EC 2.5.1.49, 4.2.99.10
   H2S + O-Acetyl-L-homoserine -> Acetate + Homocysteine  (cytosol)
   Genes: 1423806_._3_._peg_._2379 or 1423806_._3_._peg_._729

13. 3-Mercaptolactate:NAD+ oxidoreductase, EC 1.1.1.27
   NAD + 3-Mercaptolactate <-> NADH + H+ + Mercaptopyruvate  (cytosol)
   Genes: 1423806_._3_._peg_._1612 or 1423806_._3_._peg_._2304 or 1423806_._3_._peg_._339 or 1423806_._3_._peg_._86

14. Succinyl-CoA:L-homoserine O-succinyltransferase, EC 2.3.1.46
   Succinyl-CoA + L-Homoserine -> CoA + O-Succinyl-L-homoserine  (cytosol)
   Genes: 1423806_._3_._peg_._513 or 1423806_._3_._peg_._688

15. O4-succinyl-L-homoserine:hydrogen sulfide S-(3-amino-3-carboxypropyl)transferase, EC 2.5.1.-, 2.5.1.48
   H2S + O-Succinyl-L-homoserine -> Succinate + Homocysteine  (cytosol)
   Genes: 1423806_._3_._peg_._2379 or 1423806_._3_._peg_._729

16. O-Succinyl-L-homoserine succinate-lyase (deaminating; 2-oxobutanoate-forming), EC 2.5.1.48, 4.3.1.-
   H2O + O-Succinyl-L-homoserine -> NH3 + Succinate + H+ + 2-Oxobutyrate  (cytosol)
   Genes: 1423806_._3_._peg_._356

17. O3-acetyl-L-serine:hydrogen-sulfide 2-amino-2-carboxyethyltransferase, EC 2.5.1.47, 2.5.1.65
   H2S + O-Acetyl-L-serine -> Acetate + L-Cysteine  (cytosol)
   Genes: 1423806_._3_._peg_._2276

18. L-Cysteine hydrogen-sulfide-lyase (deaminating; pyruvate-forming), EC 4.1.99.1, 4.4.1.1, 4.4.1.28
   H2O + L-Cysteine -> NH3 + Pyruvate + H+ + H2S  (cytosol)
   Genes: 1423806_._3_._peg_._2013 or 1423806_._3_._peg_._2376